One subsystem of JX_bin_15_pep (JianfengLiu1/Biohydrogen_GEMs_iMeta), a genome-scale metabolic model of an organism or community that the file does not name: 4 reactions and 1 gene.
The model file names no subsystems; reactions are grouped by the subsystem or pathway that their identifiers have in BiGG, VMH, KEGG or MetaCyc, so a group may be only a fragment of its pathway.

1. Murein D,D-endopeptidase (murein4px4p) (periplasm)
   H2O + Two disacharide linked murein units, tetrapeptide corsslinked tetrapeptide (A2pm->D-ala) (middle of chain) -> Two linked disacharide tetrapeptide murein units (uncrosslinked, middle of chain)  (periplasm)
   Genes: JX_bin_15_GM000829

2. Murein lytic transglycosylase (murein4p4p) (periplasm)
   Two linked disacharide tetrapeptide murein units (uncrosslinked, middle of chain) -> 2 N-Acetyl-D-glucosamine(anhydrous)N-Acetylmuramyl-tetrapeptide  (periplasm)

3. N-Acetyl-D-glucosamine(anhydrous)N-Acetylmuramyl-tetrapeptide amidase (periplasm)
   N-Acetyl-D-glucosamine(anhydrous)N-Acetylmuramyl-tetrapeptide + H2O -> L-alanine-D-glutamate-meso-2,6-diaminoheptanedioate-D-alanine + N-Acetyl-D-glucosamine(anhydrous)N-Acetylmuramic acid  (periplasm)

4. Murein D,D-endopeptidase (murein5px4p) (periplasm)
   H2O + Two disacharide linked murein units, pentapeptide crosslinked tetrapeptide (A2pm->D-ala) (middle of chain) -> Two linked disacharide pentapeptide and tetrapeptide murein units (uncrosslinked, middle of chain)  (periplasm)
   Genes: JX_bin_15_GM000829

Subsystem: Murein Recycling